One subsystem of Path2Models BMID000000142459, a genome-scale metabolic model of Octadecabacter arcticus 238: 8 reactions and 15 genes.
The model assigns no subsystems; reactions are grouped by the KEGG pathway of their KEGG reaction, so a group may be only a fragment of its pathway. Arrows are two-way because the pipeline did not curate directions.

reaction | equation | compartment | EC | gene rule | PMID
(S)-3-Hydroxybutanoyl-CoA hydro-lyase | H2O + crotonoyl-CoA(4-) <=> (S)-3-hydroxybutanoyl-CoA(4-) | intracellular | 4.2.1.-, 4.2.1.116, 4.2.1.17, 4.2.1.55 | OA238_c33070 or OA238_c48670 | -
(S)-3-Hydroxybutanoyl-CoA:NADP+ oxidoreductase | H(+) + acetoacetyl-CoA(4-) + NADPH <=> (S)-3-hydroxybutanoyl-CoA(4-) + NADP(+) | intracellular | 1.1.1.157, 1.1.1.35 | OA238_c02350 or OA238_c33070 | -
Acetyl-CoA:acetyl-CoA C-acetyltransferase | CoA + acetoacetyl-CoA(4-) <=> 2 acetyl-CoA(4-) | intracellular | 2.3.1.16, 2.3.1.9 | OA238_160p1440 or OA238_c00230 or OA238_c33060 or OA238_c37860 or OA238_c40960 or OA238_c42670 | -
acetaldehyde:NAD+ oxidoreductase (CoA-acetylating) | H(+) + NADH(2-) + acetyl-CoA(4-) <=> CoA + acetaldehyde + NAD(+) | intracellular | 1.2.1.10 | OA238_c24320 | -
4-hydroxy-2-oxopentanoate pyruvate-lyase (acetaldehyde-forming) | pyruvate + acetaldehyde <=> 4-hydroxy-2-oxopentanoate | intracellular | 4.1.3.39 | OA238_c24310 | -
4-Carboxymuconolactone carboxy-lyase | H(+) + 2-(carboxylatomethyl)-5-oxo-2,5-dihydro-2-furoate(2-) <=> CO(2) + 5-oxo-4,5-dihydro-2-furylacetate | intracellular | 4.1.1.44 | OA238_c15340 or OA238_c28580 | -
4-carboxymethylbut-3-en-4-olide enol-lactonohydrolase | H2O + 5-oxo-4,5-dihydro-2-furylacetate <=> H(+) + 3-oxoadipate | intracellular | 3.1.1.24 | OA238_c30710 | -
2,3-dihydroxybenzoate carboxy-lyase | H(+) + 2,3-dihydroxybenzoate <=> CO(2) + catechol | intracellular | 4.1.1.46 | OA238_c08190 | -

Genes: OA238_c33070, OA238_c48670, OA238_160p1440, OA238_c00230, OA238_c33060, OA238_c37860, OA238_c40960, OA238_c42670, OA238_c24310, OA238_c15340, OA238_c28580, OA238_c02350, OA238_c30710, OA238_c08190, OA238_c24320

Subsystem: Benzoate degradation